Pathway: Arginine biosynthesis - Corynebacterium glutamicum AR1
KEGG pathway cgq00220
Organism: Corynebacterium glutamicum AR1 (Prokaryotes > Bacteria > Actinomycetota > Corynebacterium)
Genes are placed on KEGG's reference pathway by orthology. The organism may not use every step.
Only part of this genome's gene assignments is listed here.
Class: Metabolism > Amino acid metabolism

Ornithine biosynthesis, glutamate => ornithine (module M00028, complete in this genome)
1. L-Glutamate => N-Acetyl-L-glutamate. Acetyl-CoA + L-Glutamate <=> CoA + N-Acetyl-L-glutamate (R00259, EC 2.3.1.1). Catalysed by glutamate N-acetyltransferase / amino-acid N-acetyltransferase: CGLAR1_07365; N-acetylglutamate synthase: CGLAR1_13165.
2. N-Acetyl-L-glutamate => N-Acetyl-L-glutamate 5-phosphate. ATP + N-Acetyl-L-glutamate <=> ADP + N-Acetyl-L-glutamate 5-phosphate (R02649, EC 2.7.2.8). Catalysed by acetylglutamate kinase: CGLAR1_07370.
3. N-Acetyl-L-glutamate 5-phosphate => N-Acetyl-L-glutamate 5-semialdehyde. N-Acetyl-L-glutamate 5-semialdehyde + Orthophosphate + NADP+ <=> N-Acetyl-L-glutamate 5-phosphate + NADPH + H+ (R03443, EC 1.2.1.38). Catalysed by N-acetyl-gamma-glutamyl-phosphate reductase: CGLAR1_07360.
4. N-Acetyl-L-glutamate 5-semialdehyde => N-Acetylornithine. N-Acetylornithine + 2-Oxoglutarate <=> N-Acetyl-L-glutamate 5-semialdehyde + L-Glutamate (R02283, EC 2.6.1.11). Catalysed by acetylornithine/N-succinyldiaminopimelate aminotransferase: argD (CGLAR1_07375).
5. N-Acetylornithine <=> L-Ornithine. N-Acetylornithine + L-Glutamate <=> L-Ornithine + N-Acetyl-L-glutamate (R02282, EC 2.3.1.35). Catalysed by glutamate N-acetyltransferase / amino-acid N-acetyltransferase: CGLAR1_07365.

Arginine biosynthesis, ornithine => arginine (module M00844, complete in this genome)
1. Carbamoyl phosphate + L-Ornithine => L-Citrulline. Carbamoyl phosphate + L-Ornithine <=> Orthophosphate + L-Citrulline (R01398, EC 2.1.3.3). Catalysed by ornithine carbamoyltransferase: CGLAR1_07380.
2. L-Citrulline + L-Aspartate => N-(L-Arginino)succinate. ATP + L-Citrulline + L-Aspartate <=> AMP + Diphosphate + N-(L-Arginino)succinate (R01954, EC 6.3.4.5). Catalysed by argininosuccinate synthase: CGLAR1_07390.
3. N-(L-Arginino)succinate => L-Arginine + Fumarate. N-(L-Arginino)succinate <=> Fumarate + L-Arginine (R01086, EC 4.3.2.1). Catalysed by argininosuccinate lyase: CGLAR1_07395.

Ornithine-ammonia cycle (module M00978, partly present)
1. Ammonia => L-Glutamine. ATP + L-Glutamate + Ammonia <=> ADP + Orthophosphate + L-Glutamine (R00253, EC 6.3.1.2). Catalysed by glutamine synthetase: CGLAR1_10380, CGLAR1_10480.
2. L-Glutamine => Carbamoyl phosphate. 2 ATP + L-Glutamine + HCO3- + H2O <=> 2 ADP + Orthophosphate + L-Glutamate + Carbamoyl phosphate (R00575, EC 6.3.5.5). Catalysed by carbamoyl-phosphate synthase large subunit: carB (CGLAR1_08415); carbamoyl-phosphate synthase small subunit: CGLAR1_08420.
3. Carbamoyl phosphate => L-Citrulline. Reaction R01398 (CGLAR1_07380), as in step 1 of module M00844.
4. L-Citrulline => N-(L-Arginino)succinate. Reaction R01954 (CGLAR1_07390), as in step 2 of module M00844.
5. N-(L-Arginino)succinate => L-Arginine. Reaction R01086 (CGLAR1_07395), as in step 3 of module M00844.
6. L-Arginine => CO2 + Ammonia. Reaction R13308.

Further reactions
L-Glutamate <=> Ammonia. L-Glutamate + NADP+ + H2O <=> 2-Oxoglutarate + Ammonia + NADPH + H+ (R00248, EC 1.4.1.4). Catalysed by glutamate dehydrogenase (NADP+): CGLAR1_09660.
L-Glutamine => Ammonia. L-Glutamine + H2O <=> L-Glutamate + Ammonia (R00256, EC 3.5.1.2, 6.3.5.5). Catalysed by glutaminase: CGLAR1_11790; carbamoyl-phosphate synthase large subunit: carB; carbamoyl-phosphate synthase small subunit: CGLAR1_08420; phosphoribosylformylglycinamidine synthase subunit PurQ / glutaminase: CGLAR1_12320.
Urea => Ammonia + HCO3-. Urea + 2 H2O <=> HCO3- + 2 Ammonia (R13420, EC 3.5.1.5). Catalysed by urease subunit alpha: ureC (CGLAR1_00735); urease subunit beta: ureB (CGLAR1_00730); urease subunit gamma: CGLAR1_00725.
2-Oxoglutarate => L-Glutamate. L-Alanine + 2-Oxoglutarate <=> Pyruvate + L-Glutamate (R00258, EC 2.6.1.2). Catalysed by alanine-synthesizing transaminase: CGLAR1_13675.

Modules complete in this genome
Ornithine biosynthesis, glutamate => ornithine (M00028)
Arginine biosynthesis, ornithine => arginine (M00844)
